AGORA2 Enterococcus faecium UAA1433: Phenylalanine metabolism
Organism: Enterococcus faecium UAA1433
11 reactions and 14 genes.

1. 3-deoxy-D-arabino-heptulosonate 7-phosphate synthetase, EC 4.1.2.15
   D-Erythrose 4-phosphate + H2O + Phosphoenolpyruvate => 2-Dehydro-3-deoxy-D-arabino-heptonate 7-phosphate + phosphate  (cytosol)
   Genes: unknown genes and UA5_RS12345

2. 3-dehydroquinate synthase, EC 4.2.3.4
   2-Dehydro-3-deoxy-D-arabino-heptonate 7-phosphate => 3-Dehydroquinate + phosphate  (cytosol)
   Genes: UA5_RS12350

3. 3-dehydroquinate dehydratase, irreversible, EC 4.2.1.10
   3-Dehydroquinate => 3-Dehydroshikimate + H2O  (cytosol)
   Genes: UA5_RS11615

4. shikimate dehydrogenase, EC 1.1.1.25
   3-Dehydroshikimate + H+ + NADPH <=> NADP+ + Shikimate  (cytosol)
   Genes: UA5_RS13390

5. shikimate kinase, EC 2.7.1.71
   ATP + Shikimate => ADP + H+ + Shikimate 5-phosphate  (cytosol)
   Genes: 1158554.3.1712_1.peg

6. 3-phosphoshikimate 1-carboxyvinyltransferase, EC 2.5.1.19
   Phosphoenolpyruvate + Shikimate 5-phosphate <=> 5-O-(1-Carboxyvinyl)-3-phosphoshikimate + phosphate  (cytosol)
   Genes: 1158554.3.1711_6.peg

7. chorismate synthase, EC 4.2.3.5
   5-O-(1-Carboxyvinyl)-3-phosphoshikimate => chorismate + phosphate  (cytosol)
   Genes: 1158554.3.1709_9.peg

8. chorismate mutase, EC 5.4.99.5
   chorismate => Prephenate  (cytosol)
   Genes: 1158554.3.201_10.peg

9. L-arogenate:2-oxoglutarate aminotransferase, EC 2.6.1.57
   L-Arogenate + Oxaloacetate <=> L-aspartate + Prephenate  (cytosol)
   Genes: 1158554.3.1011_18.peg or 1158554.3.1083_21.peg or 1158554.3.2112_21.peg or 1158554.3.2276_21.peg or 1158554.3.782_21.peg

10. prephenate dehydratase, EC 4.2.1.51
   H+ + Prephenate => CO2 + H2O + keto-phenylpyruvate  (cytosol)
   Genes: 1158554.3.1713_13.peg

11. Phenylalanine Transaminase, EC 2.6.1.1, 2.6.1.42, 2.6.1.5, 2.6.1.57, 2.6.1.58, 2.6.1.9
   2-Oxoglutarate + L-phenylalanine <=> L-glutamate + keto-phenylpyruvate  (cytosol)
   Genes: 1158554.3.1011_18.peg or 1158554.3.1083_21.peg or 1158554.3.2112_21.peg or 1158554.3.2276_21.peg or 1158554.3.782_21.peg